AGORA2 Salmonella enterica subsp houtenae serovar 16 z4 z32 str RKS3027: Fatty acid synthesis (part 1 of 2)
Organism: Salmonella enterica subsp houtenae serovar 16 z4 z32 str RKS3027
127 reactions and 10 genes.

1. 10-methyl-trans-undec-2-enoyl-ACPNAD+ oxidoreductase (A-specific) (EAR10M11x), EC 1.3.1.9
   10-methyl-trans-undec-2-enoyl-ACP + proton + Nicotinamide adenine dinucleotide - reduced => 10-methyl-undecanoyl-ACP + Nicotinamide adenine dinucleotide  (cytosol)
   Genes: D088_RS1000000979760
   MetaNetX MNXR27722

2. 10-methyl-undecanoyl-ACPmalonyl-[acyl-carrier-protein] C-acyltransferase (decarboxylating) (3OAS10M11), EC 2.3.1.41
   10-methyl-undecanoyl-ACP + proton + Malonyl-[acyl-carrier protein] => 12-methyl-3-oxo-tridecanoyl-ACP + acyl carrier protein + Carbon dioxide  (cytosol)
   Genes: (D088_RS1000000990615 or D088_RS1000000976855) and D088_RS1000000976875
   MetaNetX MNXR47572

3. 12-methyl-3-oxo-tridecanoyl-ACPNADP+ oxidoreductase (3OAR12M13), EC 1.1.1.100
   12-methyl-3-oxo-tridecanoyl-ACP + proton + Nicotinamide adenine dinucleotide phosphate - reduced <=> 12-methyl-3-hydroxy-tridecanoyl-ACP + Nicotinamide adenine dinucleotide phosphate  (cytosol)
   Genes: D088_RS1000000976865 or D088_RS1000000990630
   MetaNetX MNXR27700

4. Fatty-acyl-ACP synthase (n-C14:0ACP), reversed (FAS140ACPrev)
   acyl carrier protein + Carbon dioxide + Water + Myristoyl-ACP (n-C14:0ACP) + 2 Nicotinamide adenine dinucleotide phosphate => Dodecanoyl-ACP (n-C12:0ACP) + 3 proton + Malonyl-[acyl-carrier protein] + 2 Nicotinamide adenine dinucleotide phosphate - reduced  (cytosol)
   MetaNetX MNXR55397

5. 3-oxoacyl-[acyl-carrier-protein] synthase (n-C14:0) (3OAS140), EC 2.3.1.41
   Dodecanoyl-ACP (n-C12:0ACP) + proton + Malonyl-[acyl-carrier protein] => 3-Oxotetradecanoyl-[acyl-carrier protein] + acyl carrier protein + Carbon dioxide  (cytosol)
   Genes: (D088_RS1000000976875 and (D088_RS1000000976855 or D088_RS1000000990615)) or D088_RS1000000982125
   MetaNetX MNXR81382

6. 3-oxoacyl-[acyl-carrier-protein] reductase (n-C14:0) (3OAR140), EC 1.1.1.100
   3-Oxotetradecanoyl-[acyl-carrier protein] + proton + Nicotinamide adenine dinucleotide phosphate - reduced <=> (R)-3-Hydroxytetradecanoyl-[acyl-carrier protein] + Nicotinamide adenine dinucleotide phosphate  (cytosol)
   Genes: D088_RS1000000976865 or D088_RS1000000990630
   MetaNetX MNXR68185

7. 3-hydroxyacyl-[acyl-carrier-protein] dehydratase (n-C14:0) (3HAD140), EC 4.2.1.59
   (R)-3-Hydroxytetradecanoyl-[acyl-carrier protein] => Water + trans-Tetradec-2-enoyl-[acyl-carrier protein]  (cytosol)
   MetaNetX MNXR68170

8. enoyl-[acyl-carrier-protein] reductase (NADH) (n-C14:0) (EAR140x), EC 1.3.1.9
   proton + Nicotinamide adenine dinucleotide - reduced + trans-Tetradec-2-enoyl-[acyl-carrier protein] => Myristoyl-ACP (n-C14:0ACP) + Nicotinamide adenine dinucleotide  (cytosol)
   Genes: D088_RS1000000979760
   MetaNetX MNXR68773

9. 3-oxoacyl-[acyl-carrier-protein] synthase (n-C16:0) (3OAS160), EC 2.3.1.41
   proton + Malonyl-[acyl-carrier protein] + Myristoyl-ACP (n-C14:0ACP) => 3-Oxohexadecanoyl-[acyl-carrier protein] + acyl carrier protein + Carbon dioxide  (cytosol)
   Genes: (D088_RS1000000976875 and (D088_RS1000000976855 or D088_RS1000000990615)) or D088_RS1000000982125
   MetaNetX MNXR81383

10. 3-oxoacyl-[acyl-carrier-protein] reductase (n-C16:0) (3OAR160), EC 1.1.1.100
   3-Oxohexadecanoyl-[acyl-carrier protein] + proton + Nicotinamide adenine dinucleotide phosphate - reduced <=> R-3-hydroxypalmitoyl-[acyl-carrier protein] + Nicotinamide adenine dinucleotide phosphate  (cytosol)
   Genes: D088_RS1000000976865 or D088_RS1000000990630
   MetaNetX MNXR68186

11. 3-hydroxyacyl-[acyl-carrier-protein] dehydratase (n-C16:0) (3HAD160), EC 4.2.1.59
   R-3-hydroxypalmitoyl-[acyl-carrier protein] => Water + trans-Hexadec-2-enoyl-[acyl-carrier protein]  (cytosol)
   MetaNetX MNXR68172

12. enoyl-[acyl-carrier-protein] reductase (NADH) (n-C16:0) (EAR160x), EC 1.3.1.9
   proton + Nicotinamide adenine dinucleotide - reduced + trans-Hexadec-2-enoyl-[acyl-carrier protein] => Nicotinamide adenine dinucleotide + Palmitoyl-ACP (n-C16:0ACP)  (cytosol)
   Genes: D088_RS1000000979760
   MetaNetX MNXR74372

13. 3-oxoacyl-[acyl-carrier-protein] synthase (n-C18:0) (3OAS180), EC 2.3.1.41
   proton + Malonyl-[acyl-carrier protein] + Palmitoyl-ACP (n-C16:0ACP) => 3-Oxooctadecanoyl-[acyl-carrier protein] + acyl carrier protein + Carbon dioxide  (cytosol)
   Genes: (D088_RS1000000976855 or D088_RS1000000990615) and D088_RS1000000976875
   MetaNetX MNXR79893

14. 3-oxoacyl-[acyl-carrier-protein] reductase (n-C18:0) (3OAR180), EC 1.1.1.100
   3-Oxooctadecanoyl-[acyl-carrier protein] + proton + Nicotinamide adenine dinucleotide phosphate - reduced <=> (R)-3-Hydroxyoctadecanoyl-[acyl-carrier protein] + Nicotinamide adenine dinucleotide phosphate  (cytosol)
   Genes: D088_RS1000000990630 or D088_RS1000000976865
   MetaNetX MNXR27735

15. 3-hydroxyacyl-[acyl-carrier-protein] dehydratase (n-C18:0) (3HAD180), EC 4.2.1.59
   (R)-3-Hydroxyoctadecanoyl-[acyl-carrier protein] => Water + trans-octadec-2-enoyl-[acyl-carrier protein]  (cytosol)
   MetaNetX MNXR27736

16. enoyl-[acyl-carrier-protein] reductase (NADH) (n-C18:0) (EAR180x), EC 1.3.1.9
   proton + Nicotinamide adenine dinucleotide - reduced + trans-octadec-2-enoyl-[acyl-carrier protein] => Nicotinamide adenine dinucleotide + Octadecanoyl-ACP (n-C18:0ACP)  (cytosol)
   Genes: D088_RS1000000979760
   MetaNetX MNXR27738

17. 3-oxoacyl-[acyl-carrier-protein] synthase (n-C10:0) (3OAS100), EC 2.3.1.41
   proton + Malonyl-[acyl-carrier protein] + Octanoyl-ACP (n-C8:0ACP) => 3-Oxodecanoyl-[acyl-carrier protein] + acyl carrier protein + Carbon dioxide  (cytosol)
   Genes: ((D088_RS1000000990615 or D088_RS1000000976855) and D088_RS1000000976875) or D088_RS1000000982125
   MetaNetX MNXR81380

18. 3-oxoacyl-[acyl-carrier-protein] reductase (n-C10:0) (3OAR100), EC 1.1.1.100
   3-Oxodecanoyl-[acyl-carrier protein] + proton + Nicotinamide adenine dinucleotide phosphate - reduced <=> (R)-3-Hydroxydecanoyl-[acyl-carrier protein] + Nicotinamide adenine dinucleotide phosphate  (cytosol)
   Genes: D088_RS1000000990630 or D088_RS1000000976865
   MetaNetX MNXR68183

19. 3-hydroxyacyl-[acyl-carrier-protein] dehydratase (n-C10:0) (3HAD100), EC 4.2.1.59
   (R)-3-Hydroxydecanoyl-[acyl-carrier protein] => Water + trans-Dec-2-enoyl-[acyl-carrier protein]  (cytosol)
   MetaNetX MNXR68167

20. enoyl-[acyl-carrier-protein] reductase (NADH) (n-C10:0) (EAR100x), EC 1.3.1.9
   proton + Nicotinamide adenine dinucleotide - reduced + trans-Dec-2-enoyl-[acyl-carrier protein] => Decanoyl-ACP (n-C10:0ACP) + Nicotinamide adenine dinucleotide  (cytosol)
   Genes: D088_RS1000000979760
   MetaNetX MNXR68768

21. 3-oxoacyl-[acyl-carrier-protein] synthase (n-C12:0) (3OAS120), EC 2.3.1.41
   Decanoyl-ACP (n-C10:0ACP) + proton + Malonyl-[acyl-carrier protein] => 3-Oxododecanoyl-[acyl-carrier protein] + acyl carrier protein + Carbon dioxide  (cytosol)
   Genes: ((D088_RS1000000976855 or D088_RS1000000990615) and D088_RS1000000976875) or D088_RS1000000982125
   MetaNetX MNXR81381

22. 3-oxoacyl-[acyl-carrier-protein] reductase (n-C12:0) (3OAR120), EC 1.1.1.100
   3-Oxododecanoyl-[acyl-carrier protein] + proton + Nicotinamide adenine dinucleotide phosphate - reduced <=> (R)-3-Hydroxydodecanoyl-[acyl-carrier protein] + Nicotinamide adenine dinucleotide phosphate  (cytosol)
   Genes: D088_RS1000000990630 or D088_RS1000000976865
   MetaNetX MNXR68184

23. 3-hydroxyacyl-[acyl-carrier-protein] dehydratase (n-C12:0) (3HAD120), EC 4.2.1.59
   (R)-3-Hydroxydodecanoyl-[acyl-carrier protein] => Water + trans-Dodec-2-enoyl-[acyl-carrier protein]  (cytosol)
   MetaNetX MNXR68168

24. enoyl-[acyl-carrier-protein] reductase (NADH) (n-C12:0) (EAR120x), EC 1.3.1.9
   proton + Nicotinamide adenine dinucleotide - reduced + trans-Dodec-2-enoyl-[acyl-carrier protein] => Dodecanoyl-ACP (n-C12:0ACP) + Nicotinamide adenine dinucleotide  (cytosol)
   Genes: D088_RS1000000979760
   MetaNetX MNXR68770

25. 10-methyl-dodecanoyl-ACPmalonyl-[acyl-carrier-protein] C-acyltransferase (decarboxylating) (3OAS10M12), EC 2.3.1.41
   10-methyl-dodecanoyl-ACP + proton + Malonyl-[acyl-carrier protein] => 12-methyl-3-oxo-tetra-decanoyl-ACP + acyl carrier protein + Carbon dioxide  (cytosol)
   Genes: D088_RS1000000976875 and (D088_RS1000000990615 or D088_RS1000000976855)
   MetaNetX MNXR47558

26. 12-methyl-3-oxo-tetra-decanoyl-ACPNADP+ oxidoreductase (3OAR12M14), EC 1.1.1.100
   12-methyl-3-oxo-tetra-decanoyl-ACP + proton + Nicotinamide adenine dinucleotide phosphate - reduced <=> 12-methyl-3-hydroxy-tetra-decanoyl-ACP + Nicotinamide adenine dinucleotide phosphate  (cytosol)
   Genes: D088_RS1000000976865 or D088_RS1000000990630
   MetaNetX MNXR27650

27. 12-methyl-3-hydroxy-tetra-decanoyl-ACP hydro-lyase (3HAD12M14), EC 4.2.1.59
   12-methyl-3-hydroxy-tetra-decanoyl-ACP => 12-methyl-trans-tetra-dec-2-enoyl-ACP + Water  (cytosol)
   MetaNetX MNXR27651

28. 12-methyl-trans-tetra-dec-2-enoyl-ACPNAD+ oxidoreductase (A-specific) (EAR12M14x), EC 1.3.1.9
   12-methyl-trans-tetra-dec-2-enoyl-ACP + proton + Nicotinamide adenine dinucleotide - reduced => 12-methyl-tetra-decanoyl-ACP + Nicotinamide adenine dinucleotide  (cytosol)
   Genes: D088_RS1000000979760
   MetaNetX MNXR27711

29. 12-methyl-tetra-decanoyl-ACPmalonyl-[acyl-carrier-protein] C-acyltransferase (decarboxylating) (3OAS12M14), EC 2.3.1.41
   12-methyl-tetra-decanoyl-ACP + proton + Malonyl-[acyl-carrier protein] => 14-methyl-3-oxo-hexa-decanoyl-ACP + acyl carrier protein + Carbon dioxide  (cytosol)
   Genes: D088_RS1000000976875 and (D088_RS1000000990615 or D088_RS1000000976855)
   MetaNetX MNXR47559

30. 14-methyl-3-oxo-hexa-decanoyl-ACPNADP+ oxidoreductase (3OAR14M16), EC 1.1.1.100
   14-methyl-3-oxo-hexa-decanoyl-ACP + proton + Nicotinamide adenine dinucleotide phosphate - reduced <=> 14-methyl-3-hydroxy-hexa-decanoyl-ACP + Nicotinamide adenine dinucleotide phosphate  (cytosol)
   Genes: D088_RS1000000976865 or D088_RS1000000990630
   MetaNetX MNXR27654

31. 14-methyl-3-hydroxy-hexa-decanoyl-ACP hydro-lyase (3HAD14M16), EC 4.2.1.59
   14-methyl-3-hydroxy-hexa-decanoyl-ACP => 14-methyl-trans-hexa-dec-2-enoyl-ACP + Water  (cytosol)
   MetaNetX MNXR27655

32. 14-methyl-trans-hexa-dec-2-enoyl-ACPNAD+ oxidoreductase (A-specific) (EAR14M16x), EC 1.3.1.9
   14-methyl-trans-hexa-dec-2-enoyl-ACP + proton + Nicotinamide adenine dinucleotide - reduced => 14-methyl-hexa-decanoyl-ACP + Nicotinamide adenine dinucleotide  (cytosol)
   Genes: D088_RS1000000979760
   MetaNetX MNXR27712

33. 11-methyl-dodecanoyl-ACPmalonyl-[acyl-carrier-protein] C-acyltransferase (decarboxylating) (3OAS11M12), EC 2.3.1.41
   11-methyl-dodecanoyl-ACP + proton + Malonyl-[acyl-carrier protein] => 13-methyl-3-oxo-tetra-decanoyl-ACP + acyl carrier protein + Carbon dioxide  (cytosol)
   Genes: (D088_RS1000000976855 or D088_RS1000000990615) and D088_RS1000000976875
   MetaNetX MNXR47565

34. 13-methyl-3-oxo-tetra-decanoyl-ACPNADP+ oxidoreductase (3OAR13M14), EC 1.1.1.100
   13-methyl-3-oxo-tetra-decanoyl-ACP + proton + Nicotinamide adenine dinucleotide phosphate - reduced <=> 13-methyl-3-hydroxy-tetra-decanoyl-ACP + Nicotinamide adenine dinucleotide phosphate  (cytosol)
   Genes: D088_RS1000000976865 or D088_RS1000000990630
   MetaNetX MNXR27675

35. 13-methyl-3-hydroxy-tetra-decanoyl-ACP hydro-lyase (3HAD13M14), EC 4.2.1.59
   13-methyl-3-hydroxy-tetra-decanoyl-ACP => 13-methyl-trans-tetra-dec-2-enoyl-ACP + Water  (cytosol)
   MetaNetX MNXR27676

36. 13-methyl-trans-tetra-dec-2-enoyl-ACPNAD+ oxidoreductase (A-specific) (EAR13M14x), EC 1.3.1.9
   13-methyl-trans-tetra-dec-2-enoyl-ACP + proton + Nicotinamide adenine dinucleotide - reduced => 13-methyl-tetra-decanoyl-ACP + Nicotinamide adenine dinucleotide  (cytosol)
   Genes: D088_RS1000000979760
   MetaNetX MNXR27717

37. 13-methyl-tetra-decanoyl-ACPmalonyl-[acyl-carrier-protein] C-acyltransferase (decarboxylating) (3OAS13M14), EC 2.3.1.41
   13-methyl-tetra-decanoyl-ACP + proton + Malonyl-[acyl-carrier protein] => 15-methyl-3-oxo-hexa-decanoyl-ACP + acyl carrier protein + Carbon dioxide  (cytosol)
   Genes: (D088_RS1000000990615 or D088_RS1000000976855) and D088_RS1000000976875
   MetaNetX MNXR47566

38. 15-methyl-3-oxo-hexa-decanoyl-ACPNADP+ oxidoreductase (3OAR15M16), EC 1.1.1.100
   15-methyl-3-oxo-hexa-decanoyl-ACP + proton + Nicotinamide adenine dinucleotide phosphate - reduced <=> 15-methyl-3-hydroxy-hexa-decanoyl-ACP + Nicotinamide adenine dinucleotide phosphate  (cytosol)
   Genes: D088_RS1000000976865 or D088_RS1000000990630
   MetaNetX MNXR27679

39. 15-methyl-3-hydroxy-hexa-decanoyl-ACP hydro-lyase (3HAD15M16), EC 4.2.1.59
   15-methyl-3-hydroxy-hexa-decanoyl-ACP => 15-methyl-trans-hexa-dec-2-enoyl-ACP + Water  (cytosol)
   MetaNetX MNXR27680

40. 15-methyl-trans-hexa-dec-2-enoyl-ACPNAD+ oxidoreductase (A-specific) (EAR15M16x), EC 1.3.1.9
   15-methyl-trans-hexa-dec-2-enoyl-ACP + proton + Nicotinamide adenine dinucleotide - reduced => 15-methyl-hexa-decanoyl-ACP + Nicotinamide adenine dinucleotide  (cytosol)
   Genes: D088_RS1000000979760
   MetaNetX MNXR27718

41. 12-methyl-tridecanoyl-ACPmalonyl-[acyl-carrier-protein] C-acyltransferase (decarboxylating) (3OAS12M13), EC 2.3.1.41
   12-methyl-tridecanoyl-ACP + proton + Malonyl-[acyl-carrier protein] => 14-methyl-3-oxo-pentadecanoyl-ACP + acyl carrier protein + Carbon dioxide  (cytosol)
   Genes: D088_RS1000000976875 and (D088_RS1000000976855 or D088_RS1000000990615)
   MetaNetX MNXR47573

42. 14-methyl-3-oxo-pentadecanoyl-ACPNADP+ oxidoreductase (3OAR14M15), EC 1.1.1.100
   14-methyl-3-oxo-pentadecanoyl-ACP + proton + Nicotinamide adenine dinucleotide phosphate - reduced <=> 14-methyl-3-hydroxy-pentadecanoyl-ACP + Nicotinamide adenine dinucleotide phosphate  (cytosol)
   Genes: D088_RS1000000990630 or D088_RS1000000976865
   MetaNetX MNXR27704

43. 2-methylpropionyl-ACPmalonyl-[acyl-carrier-protein] C-acyltransferase (decarboxylating) (3OAS2M3), EC 2.3.1.41
   2-methylpropionyl-ACP,isobutyryl-ACP + proton + Malonyl-[acyl-carrier protein] => 4-methyl-3-oxo-pentanoyl-ACP + acyl carrier protein + Carbon dioxide  (cytosol)
   Genes: D088_RS1000000976875 and (D088_RS1000000990615 or D088_RS1000000976855)
   MetaNetX MNXR47568

44. 4-methyl-3-oxo-pentanoyl-ACPNADP+ oxidoreductase (3OAR4M5), EC 1.1.1.100
   4-methyl-3-oxo-pentanoyl-ACP + proton + Nicotinamide adenine dinucleotide phosphate - reduced <=> 4-methyl-3-hydroxy-pentanoyl-ACP + Nicotinamide adenine dinucleotide phosphate  (cytosol)
   Genes: D088_RS1000000990630 or D088_RS1000000976865
   MetaNetX MNXR27684

45. 3-methylbutanoyl-ACPmalonyl-[acyl-carrier-protein] C-acyltransferase (decarboxylating) (3OAS3M4), EC 2.3.1.41
   3-methylbutanoyl-ACP,isovaleryl-ACP + proton + Malonyl-[acyl-carrier protein] => 5-methyl-3-oxo-hexanoyl-ACP + acyl carrier protein + Carbon dioxide  (cytosol)
   Genes: D088_RS1000000976875 and (D088_RS1000000976855 or D088_RS1000000990615)
   MetaNetX MNXR47561

46. 5-methyl-3-oxo-hexanoyl-ACPNADP+ oxidoreductase (3OAR5M6), EC 1.1.1.100
   5-methyl-3-oxo-hexanoyl-ACP + proton + Nicotinamide adenine dinucleotide phosphate - reduced <=> 5-methyl-3-hydroxy-hexanoyl-ACP + Nicotinamide adenine dinucleotide phosphate  (cytosol)
   Genes: D088_RS1000000976865 or D088_RS1000000990630
   MetaNetX MNXR27659

47. 5-methyl-3-hydroxy-hexanoyl-ACP hydro-lyase (3HAD5M6), EC 4.2.1.59
   5-methyl-3-hydroxy-hexanoyl-ACP => 5-methyl-trans-hex-2-enoyl-ACP + Water  (cytosol)
   MetaNetX MNXR27660

48. 5-methyl-trans-hex-2-enoyl-ACPNAD+ oxidoreductase (A-specific) (EAR5M6x), EC 1.3.1.9
   5-methyl-trans-hex-2-enoyl-ACP + proton + Nicotinamide adenine dinucleotide - reduced => 5-methyl-hexanoyl-ACP + Nicotinamide adenine dinucleotide  (cytosol)
   Genes: D088_RS1000000979760
   MetaNetX MNXR27713

49. 5-methyl-hexanoyl-ACPmalonyl-[acyl-carrier-protein] C-acyltransferase (decarboxylating) (3OAS5M6), EC 2.3.1.41
   5-methyl-hexanoyl-ACP + proton + Malonyl-[acyl-carrier protein] => 7-methyl-3-oxo-octanoyl-ACP + acyl carrier protein + Carbon dioxide  (cytosol)
   Genes: D088_RS1000000976875 and (D088_RS1000000976855 or D088_RS1000000990615)
   MetaNetX MNXR47562

50. 7-methyl-3-oxo-octanoyl-ACPNADP+ oxidoreductase (3OAR7M8), EC 1.1.1.100
   7-methyl-3-oxo-octanoyl-ACP + proton + Nicotinamide adenine dinucleotide phosphate - reduced <=> 7-methyl-3-hydroxy-octanoyl-ACP + Nicotinamide adenine dinucleotide phosphate  (cytosol)
   Genes: D088_RS1000000990630 or D088_RS1000000976865
   MetaNetX MNXR27663

51. 7-methyl-3-hydroxy-octanoyl-ACP hydro-lyase (3HAD7M8), EC 4.2.1.59
   7-methyl-3-hydroxy-octanoyl-ACP => 7-methyl-trans-oct-2-enoyl-ACP + Water  (cytosol)
   MetaNetX MNXR27664

52. 7-methyl-trans-oct-2-enoyl-ACPNAD+ oxidoreductase (A-specific) (EAR7M8x), EC 1.3.1.9
   7-methyl-trans-oct-2-enoyl-ACP + proton + Nicotinamide adenine dinucleotide - reduced => 7-methyl-octanoyl-ACP + Nicotinamide adenine dinucleotide  (cytosol)
   Genes: D088_RS1000000979760
   MetaNetX MNXR27714

53. 7-methyl-octanoyl-ACPmalonyl-[acyl-carrier-protein] C-acyltransferase (decarboxylating) (3OAS7M8), EC 2.3.1.41
   7-methyl-octanoyl-ACP + proton + Malonyl-[acyl-carrier protein] => 9-methyl-3-oxo-decanoyl-ACP + acyl carrier protein + Carbon dioxide  (cytosol)
   Genes: D088_RS1000000976875 and (D088_RS1000000976855 or D088_RS1000000990615)
   MetaNetX MNXR47563

54. 9-methyl-3-oxo-decanoyl-ACPNADP+ oxidoreductase (3OAR9M10), EC 1.1.1.100
   9-methyl-3-oxo-decanoyl-ACP + proton + Nicotinamide adenine dinucleotide phosphate - reduced <=> 9-methyl-3-hydroxy-decanoyl-ACP + Nicotinamide adenine dinucleotide phosphate  (cytosol)
   Genes: D088_RS1000000976865 or D088_RS1000000990630
   MetaNetX MNXR27667

55. 9-methyl-3-hydroxy-decanoyl-ACP hydro-lyase (3HAD9M10), EC 4.2.1.59
   9-methyl-3-hydroxy-decanoyl-ACP => 9-methyl-trans-dec-2-enoyl-ACP + Water  (cytosol)
   MetaNetX MNXR27668

56. 9-methyl-trans-dec-2-enoyl-ACPNAD+ oxidoreductase (A-specific) (EAR9M10x), EC 1.3.1.9
   9-methyl-trans-dec-2-enoyl-ACP + proton + Nicotinamide adenine dinucleotide - reduced => 9-methyl-decanoyl-ACP + Nicotinamide adenine dinucleotide  (cytosol)
   Genes: D088_RS1000000979760
   MetaNetX MNXR27715

57. 9-methyl-decanoyl-ACPmalonyl-[acyl-carrier-protein] C-acyltransferase (decarboxylating) (3OAS9M10), EC 2.3.1.41
   9-methyl-decanoyl-ACP + proton + Malonyl-[acyl-carrier protein] => 11-methyl-3-oxo-dodecanoyl-ACP + acyl carrier protein + Carbon dioxide  (cytosol)
   Genes: (D088_RS1000000976855 or D088_RS1000000990615) and D088_RS1000000976875
   MetaNetX MNXR47564

58. 11-methyl-3-oxo-dodecanoyl-ACPNADP+ oxidoreductase (3OAR11M12), EC 1.1.1.100
   11-methyl-3-oxo-dodecanoyl-ACP + proton + Nicotinamide adenine dinucleotide phosphate - reduced <=> 11-methyl-3-hydroxy-dodecanoyl-ACP + Nicotinamide adenine dinucleotide phosphate  (cytosol)
   Genes: D088_RS1000000990630 or D088_RS1000000976865
   MetaNetX MNXR27671

59. 11-methyl-3-hydroxy-dodecanoyl-ACP hydro-lyase (3HAD11M12), EC 4.2.1.59
   11-methyl-3-hydroxy-dodecanoyl-ACP => 11-methyl-trans-dodec-2-enoyl-ACP + Water  (cytosol)
   MetaNetX MNXR27672

60. 11-methyl-trans-dodec-2-enoyl-ACPNAD+ oxidoreductase (A-specific) (EAR11M12x), EC 1.3.1.9
   11-methyl-trans-dodec-2-enoyl-ACP + proton + Nicotinamide adenine dinucleotide - reduced => 11-methyl-dodecanoyl-ACP + Nicotinamide adenine dinucleotide  (cytosol)
   Genes: D088_RS1000000979760
   MetaNetX MNXR27716

61. 4-methyl-3-oxo-hexanoyl-ACPmalonyl-[acyl-carrier-protein] C-acyltransferase (decarboxylating) (3OAS4M3O6), EC 2.3.1.41
   2-methylbutanoyl-ACP,2-methylbutyryl-ACP + proton + Malonyl-[acyl-carrier protein] => 4-methyl-3-oxo-hexanoyl-ACP + acyl carrier protein + Carbon dioxide  (cytosol)
   Genes: D088_RS1000000976875 and (D088_RS1000000976855 or D088_RS1000000990615)
   MetaNetX MNXR47554